One subsystem of caujManual5a (davinsaviro/21soilGEMs), a genome-scale metabolic model of an organism or community that the file does not name: 3 reactions and 6 genes.

1. rxn02896, EC 5.1.1.17
   Isopenicillin N ⇌ Penicillin N  (cytoplasm)
   Genes: Cau_ji_chr_0801 or Cau_ji_chr_1370
   Note: Included by getKEGGModelForOrganism (using HMMs)

2. Penicillin hydrolase, EC 3.5.2.6
   H2O + Penicillin → Penicilloic acid  (cytoplasm)
   Genes: Cau_ji_chr_0487 or Cau_ji_chr_3478 or Cau_ji_chr_1415
   Note: Included by getKEGGModelForOrganism (using HMMs)

3. cephalosporin C:oxygen oxidoreductase (deaminating), EC 1.4.3.3
   H2O + Oxygen + Cephalosporin C ⇌ Ammonia + Hydrogen peroxide + (7R)-7-(5-Carboxy-5-oxopentanoyl)aminocephalosporinate  (cytoplasm)
   Genes: Cau_ji_chr_0064
   Note: Included by getKEGGModelForOrganism (using HMMs)

Subsystem: Penicillin and cephalosporin biosynthesis